gapfilled_cpd11462_c0 (C-CoMP-STC/GEM-mit1002): Fatty acid biosynthesis
Organism: an organism or community that the file does not name
35 reactions and 18 genes.
The model file names no subsystems; reactions are grouped by the subsystem or pathway that their identifiers have in BiGG, VMH, KEGG or MetaCyc, so a group may be only a fragment of its pathway.

1. (3R)-3-Hydroxybutanoyl-[acyl-carrier-protein] hydro-lyase, EC 2.3.1.85, 2.3.1.86, 4.2.1.58
   (R)-3-Hydroxyoctanoyl-[acyl-carrier protein] <-> H2O + (2E)-Octenoyl-[acp]  (cytosol)
   Genes: 1960 or 988

2. Octanoyl-[acyl-carrier protein]:malonyl-CoA C-acyltransferase(decarboxylating, oxoacyl- and enoyl-reducing), EC 1.3.1.9, 2.3.1.86
   NADH + H+ + (2E)-Octenoyl-[acp] -> NAD + Octanoyl-ACP  (cytosol)
   Genes: 3377

3. Octanoyl-[acyl-carrier protein]:malonyl-[acyl-carrier-protein] C-acyltransferase (decarboxylating), EC 2.3.1.179, 2.3.1.180, 2.3.1.41
   Octanoyl-ACP + Malonyl-acyl-carrierprotein- -> CO2 + 3-oxodecanoyl-acp + ACP  (cytosol)
   Genes: 2453 or 1666

4. (3R)-3-Hydroxydecanoyl-[acyl-carrier-protein]:NADP+ oxidoreductase, EC 1.1.1.100, 2.3.1.85, 2.3.1.86
   NADP + (R)-3-Hydroxydecanoyl-[acyl-carrier protein] <-> NADPH + H+ + 3-oxodecanoyl-acp  (cytosol)
   Genes: 1664

5. [Acyl-carrier-protein] acetyltransferase
   CoA + H+ + hexadecanoyl-acp <-> Palmitoyl-CoA + ACP  (cytosol)
   Genes: 1663

6. Malonyl-CoA:[acyl-carrier-protein] S-malonyltransferase, EC 2.3.1.39, 2.3.1.85, 2.3.1.86
   H+ + Malonyl-CoA + ACP <-> CoA + Malonyl-acyl-carrierprotein-  (cytosol)
   Genes: 1665 or 1663

7. butyryl-[acyl-carrier protein]:malonyl-[acyl-carrier-protein] C-acyltransferase (decarboxylating), EC 2.3.1.179, 2.3.1.180, 2.3.1.41
   Butyryl-ACP + Malonyl-acyl-carrierprotein- -> CO2 + 3-Oxohexanoyl-[acp] + ACP  (cytosol)
   Genes: 2453 or 1666

8. (3R)-3-Hydroxyhexanoyl-[acyl-carrier-protein]:NADP+ oxidoreductase, EC 1.1.1.100, 2.3.1.85, 2.3.1.86
   NADP + D-3-Hydroxyhexanoyl-[acp] <-> NADPH + 3-Oxohexanoyl-[acp]  (cytosol)
   Genes: 1664

9. acetyl-CoA:[acyl-carrier-protein] S-acetyltransferase, EC 2.3.1.179, 2.3.1.180, 2.3.1.38
   Acetyl-CoA + ACP <-> CoA + Acetyl-ACP  (cytosol)
   Genes: 1665

10. Acyl-[acyl-carrier-protein]:malonyl-[acyl-carrier-protein] C-acyltransferase (decarboxylating), EC 2.3.1.179, 2.3.1.180, 2.3.1.41
   Malonyl-acyl-carrierprotein- + Acetyl-ACP -> CO2 + Acetoacetyl-ACP + ACP  (cytosol)
   Genes: 2453 or 1666

11. (3R)-3-Hydroxybutanoyl-[acyl-carrier protein]:NADP+ oxidoreductase, EC 1.1.1.100, 2.3.1.85, 2.3.1.86
   NADP + (R)-3-Hydroxybutanoyl-[acyl-carrier protein] <-> NADPH + Acetoacetyl-ACP  (cytosol)
   Genes: 1664

12. hexanoyl-[acyl-carrier protein]:malonyl-[acyl-carrier-protein] C-acyltransferase (decarboxylating), EC 2.3.1.179, 2.3.1.180, 2.3.1.41
   H+ + Hexanoyl-ACP + Malonyl-acyl-carrierprotein- -> CO2 + 3-oxooctanoyl-acp + ACP  (cytosol)
   Genes: 2453 or 1666

13. (3R)-3-Hydroxyoctanoyl-[acyl-carrier-protein]:NADP+ oxidoreductase, EC 1.1.1.100, 2.3.1.85, 2.3.1.86
   NADP + (R)-3-Hydroxyoctanoyl-[acyl-carrier protein] <-> NADPH + H+ + 3-oxooctanoyl-acp  (cytosol)
   Genes: 1664

14. FabH, EC 2.3.1.180
   Acetyl-CoA + Malonyl-acyl-carrierprotein- -> CoA + CO2 + Acetoacetyl-ACP  (cytosol)
   Genes: 1662

15. Decanoyl-[acyl-carrier protein]:malonyl-[acyl-carrier-protein] C-acyltransferase (decarboxylating), EC 2.3.1.179, 2.3.1.180, 2.3.1.41
   Decanoyl-ACP + Malonyl-acyl-carrierprotein- -> CO2 + 3-oxododecanoyl-acp + ACP  (cytosol)
   Genes: 2453 or 1666

16. (3R)-3-Hydroxydodecanoyl-[acyl-carrier-protein]:NADP+ oxidoreductase, EC 1.1.1.100, 2.3.1.85, 2.3.1.86
   NADP + D-3-Hydroxydodecanoyl-[acp] <-> NADPH + 3-oxododecanoyl-acp  (cytosol)
   Genes: 1664

17. dodecanoyl-[acyl-carrier-protein]:malonyl-[acyl-carrier-protein] C-acyltransferase (decarboxylating), EC 2.3.1.179, 2.3.1.180, 2.3.1.41
   Dodecanoyl-ACP + Malonyl-acyl-carrierprotein- -> CO2 + 3-oxotetradecanoyl-acp + ACP  (cytosol)
   Genes: 2453 or 1666

18. (3R)-3-Hydroxytetradecanoyl-[acyl-carrier-protein]:NADP+ oxidoreductase, EC 1.1.1.100, 2.3.1.85, 2.3.1.86
   NADP + HMA <-> NADPH + 3-oxotetradecanoyl-acp  (cytosol)
   Genes: 1664

19. Tetradecanoyl-[acyl-carrier protein]:malonyl-[acyl-carrier-protein] C-acyltransferase (decarboxylating), EC 2.3.1.179, 2.3.1.180, 2.3.1.41
   Myristoyl-ACP + Malonyl-acyl-carrierprotein- -> CO2 + 3-oxohexadecanoyl-acp + ACP  (cytosol)
   Genes: 2453 or 1666

20. (3R)-3-Hydroxypalmitoyl-[acyl-carrier-protein]:NADP+ oxidoreductase, EC 1.1.1.100, 2.3.1.85, 2.3.1.86
   NADP + R-3-hydroxypalmitoyl-acyl-carrierprotein- <-> NADPH + 3-oxohexadecanoyl-acp  (cytosol)
   Genes: 1664

21. (3R)-3-Hydroxybutanoyl-[acyl-carrier-protein] hydro-lyase, EC 4.2.1.58
   (R)-3-Hydroxybutanoyl-[acyl-carrier protein] <-> H2O + But-2-enoyl-[acyl-carrier protein]  (cytosol)
   Genes: 988 or 1960

22. Butyryl-[acyl-carrier protein]:malonyl-CoA C-acyltransferase(decarboxylating, oxoacyl- and enoyl-reducing), EC 1.3.1.9, 2.3.1.86
   NADH + 2 H+ + But-2-enoyl-[acyl-carrier protein] -> NAD + Butyryl-ACP  (cytosol)
   Genes: 3377

23. (3R)-3-Hydroxypalmitoyl-[acyl-carrier-protein] hydro-lyase, EC 2.3.1.85, 2.3.1.86, 4.2.1.59
   HMA <-> H2O + (2E)-Tetradecenoyl-[acp]  (cytosol)
   Genes: 1960

24. Tetradecanoyl-[acyl-carrier protein]:malonyl-CoA C-acyltransferase(decarboxylating, oxoacyl- and enoyl-reducing), EC 1.3.1.9, 2.3.1.86
   NADH + 2 H+ + (2E)-Tetradecenoyl-[acp] -> NAD + Myristoyl-ACP  (cytosol)
   Genes: 3377

25. (3R)-3-Hydroxybutanoyl-[acyl-carrier-protein] hydro-lyase, EC 2.3.1.85, 2.3.1.86, 4.2.1.58
   D-3-Hydroxyhexanoyl-[acp] <-> H2O + (2E)-Hexenoyl-[acp]  (cytosol)
   Genes: 988 or 1960

26. Hexanoyl-[acyl-carrier protein]:malonyl-CoA C-acyltransferase(decarboxylating, oxoacyl- and enoyl-reducing), EC 1.3.1.9, 2.3.1.86
   NADH + H+ + (2E)-Hexenoyl-[acp] -> NAD + Hexanoyl-ACP  (cytosol)
   Genes: 3377

27. Palmitate:CoA ligase (AMP-forming), EC 6.2.1.3
   ATP + CoA + Palmitate -> PPi + AMP + H+ + Palmitoyl-CoA  (cytosol)
   Genes: 2502 or 3251 or 2279 or 2454 or 744 or 2455 or 781

28. (3R)-3-Hydroxybutanoyl-[acyl-carrier-protein] hydro-lyase, EC 2.3.1.85, 2.3.1.86, 4.2.1.58
   D-3-Hydroxydodecanoyl-[acp] <-> H2O + (2E)-Dodecenoyl-[acp]  (cytosol)
   Genes: 988 or 1960

29. Dodecanoyl-[acyl-carrier protein]:malonyl-CoA C-acyltransferase(decarboxylating, oxoacyl- and enoyl-reducing), EC 1.3.1.9, 2.3.1.86
   NADH + 2 H+ + (2E)-Dodecenoyl-[acp] -> NAD + Dodecanoyl-ACP  (cytosol)
   Genes: 3377

30. Acetyl-CoA:carbon-dioxide ligase (ADP-forming), EC 6.4.1.2
   ATP + Acetyl-CoA + H2CO3 -> ADP + Phosphate + H+ + Malonyl-CoA  (cytosol)
   Genes: 993 or 2443

31. (3R)-3-Hydroxypalmitoyl-[acyl-carrier-protein] hydro-lyase, EC 2.3.1.85, 2.3.1.86, 4.2.1.61
   R-3-hydroxypalmitoyl-acyl-carrierprotein- <-> H2O + (2E)-Hexadecenoyl-[acp]  (cytosol)
   Genes: 988 or 1960

32. Hexadecanoyl-[acyl-carrier protein]:malonyl-CoA C-acyltransferase(decarboxylating, oxoacyl- and enoyl-reducing), EC 1.3.1.9, 2.3.1.86
   NADH + H+ + (2E)-Hexadecenoyl-[acp] -> NAD + hexadecanoyl-acp  (cytosol)
   Genes: 3377

33. (3R)-3-Hydroxybutanoyl-[acyl-carrier-protein] hydro-lyase, EC 2.3.1.85, 2.3.1.86, 4.2.1.58
   (R)-3-Hydroxydecanoyl-[acyl-carrier protein] <-> H2O + H+ + (2E)-Decenoyl-[acp]  (cytosol)
   Genes: 1960

34. Decanoyl-[acyl-carrier protein]:malonyl-CoA C-acyltransferase(decarboxylating, oxoacyl- and enoyl-reducing), EC 1.3.1.9, 2.3.1.86
   NADH + 2 H+ + (2E)-Decenoyl-[acp] -> NAD + Decanoyl-ACP  (cytosol)
   Genes: 3377

35. decenoyl-[acyl-carrier-protein] delta2-trans-delta3-cis-isomerase, EC 5.3.3.14
   (2E)-Decenoyl-[acp] <-> cis-3-Decenoyl-[acyl-carrier protein]  (cytosol)
   Genes: 1960 or 1960

Genes: 1960, 988, 2453, 1666, 3377, 1662, 1663, 1664, 1665, 2502, 3251, 2279, 2454, 744, 2455, 781, 993, 2443